# Ether lipid metabolism - Plasmodium falciparum HB3
KEGG pathway pfh00565
Organism: Plasmodium falciparum HB3 (Eukaryotes > Protists > Alveolates > Apicomplexans)
Projected from a reference pathway through KEGG orthologs, so not all of it need apply to this organism.
Class: Metabolism > Lipid metabolism

Reactions
* O-1-Alk-1-enyl-2-acyl-sn-glycero-3-phosphoethanolamine <=> 1-Alkenyl-2-acylglycerol. O-1-Alk-1-enyl-2-acyl-sn-glycero-3-phosphoethanolamine + CMP <=> 1-Alkenyl-2-acylglycerol + CDP-ethanolamine (R07384, EC 2.7.8.1). Catalysed by ethanolaminephosphotransferase: PFHG_00636.
* 1-Alkyl-2-acylglycerol => 1-Alkyl-2-acylglycerophosphoethanolamine. CDP-ethanolamine + 1-Alkyl-2-acylglycerol <=> CMP + 1-Alkyl-2-acylglycerophosphoethanolamine (R06364, EC 2.7.8.1). Catalysed by ethanolaminephosphotransferase: PFHG_00636.
